glycerol degradation I in an organism or community that the file does not name
Subsystem of bin_003 (David-Lee86/min-com-choc), a genome-scale metabolic model of an organism or community that the file does not name. It holds 3 reactions and 3 genes.

reaction | equation | compartment | EC | gene rule | PMID
glycerol transport in/out via diffusion reversible | glycerol [extracellular] → glycerol [cytosol] | several | - | - | -
ATP:glycerol 3-phosphotransferase | glycerol + ATP → H+ + sn-glycerol 3-phosphate + ADP | cytosol | - | (bin_003_contig12_169324_170814_-) or (bin_003_contig8_16856_18367_-) | -
DL-glycerol 3-phosphate oxidase (misleading) | an electron-transfer quinone + sn-glycerol 3-phosphate → an electron-transfer quinol + glycerone phosphate | cytosol | - | bin_003_contig11_136409_137917_- | -

Genes: bin_003_contig11_136409_137917_-, bin_003_contig12_169324_170814_-, bin_003_contig8_16856_18367_-